Vitamin B12 metabolism in Escherichia coli EC1736
Subsystem of AGORA2 Escherichia coli EC1736, a genome-scale metabolic model of Escherichia coli EC1736, version 2.01. It holds 21 reactions and 16 genes.

1. adenosylcobinamide amidohydrolase (ADCOBASr), EC 3.5.1.90
   adenosyl-cobyric acid + 1-Aminopropan-2-ol <=> Adenosyl cobinamide + H2O  (cytosol)
   Genes: WP_001322278.1
   MetaNetX MNXR81558

2. Adenosyl cobinamide kinase (ADOCBIK), EC 2.7.1.156
   Adenosyl cobinamide + ATP => Adenosyl cobinamide phosphate + ADP + H+  (cytosol)
   Genes: ECEC1736_RS12945 or (WP_000951872.1 or ECEC1736_RS24590)
   MetaNetX MNXR81559

3. Adenosyl cobinamide phosphate guanyltransferase (ACBIPGT), EC 2.7.1.156
   Adenosyl cobinamide phosphate + GTP + H+ => Adenosine-GDP-cobinamide + Diphosphate  (cytosol)
   Genes: 1005538.3.2577_35.peg
   MetaNetX MNXR356

4. Adenosylcobalamin 5-phosphate synthase (ADOCBLS), EC 3.1.3.73
   Adenosine-GDP-cobinamide + N1-(alpha-D-ribosyl)-5,6-dimethylbenzimidazole => Adenosylcobalamin + GMP + H+  (cytosol)
   Genes: 1005538.3.2576_37.peg
   MetaNetX MNXR81563

5. cob(I)alamin adenosyltransferase (CBLAT), EC 2.5.1.17
   ATP + Cob(I)alamin + H+ <=> Adenosylcobalamin + triphosphate(5-)  (cytosol)
   MetaNetX MNXR81874

6. Cobinamide adenyltransferase (CBIAT), EC 2.5.1.17
   ATP + Cobinamide + H+ <=> Adenosyl cobinamide + triphosphate(5-)  (cytosol)
   Genes: ECEC1736_RS16770 or ECEC1736_RS21390
   MetaNetX MNXR81868

7. Adenosyl cobinamide kinase (GTP) (ADOCBIK2), EC 2.7.1.156
   Adenosyl cobinamide + GTP => Adenosyl cobinamide phosphate + GDP + H+  (cytosol)
   Genes: ECEC1736_RS12945 or (WP_000951872.1 or ECEC1736_RS24590)
   MetaNetX MNXR85460

8. adenosylcobinamide-phosphate synthase (ADCPS1), EC 6.3.1.10
   adenosyl-cobyric acid + 1-Aminopropan-2-ol + ATP => Adenosyl cobinamide + ADP + H+ + phosphate  (cytosol)
   Genes: 1005538.3.1391.peg
   MetaNetX MNXR81553

9. adenosylcobinamide-phosphate synthase (ADCPS2), EC 6.3.1.10
   adenosyl-cobyric acid + D-1-Aminopropan-2-ol O-phosphate + ATP => Adenosyl cobinamide phosphate + ADP + H+ + phosphate  (cytosol)
   Genes: 1005538.3.1391.peg
   MetaNetX MNXR469

10. precorrin-4 C11-methyltransferase (CPC4MT), EC 2.1.1.133
   S-Adenosyl-L-methionine + cobalt-precorrin 4 => S-Adenosyl-L-homocysteine + cobalt-precorrin 5 + H+  (cytosol)
   MetaNetX MNXR68568

11. S adenosyl L methionine precorrin 1 C methyltransferase (P1CM)
   S-Adenosyl-L-methionine + Precorrin 1 <=> S-Adenosyl-L-homocysteine + dihydrosirohydrochlorin  (cytosol)
   Genes: ECEC1736_RS05900
   MetaNetX MNXR6043

12. S adenosyl L methionine uroporphyrinogen III C methyltransferase (UPP3MT3)
   S-Adenosyl-L-methionine + Uroporphyrinogen III <=> S-Adenosyl-L-homocysteine + H+ + Precorrin 1  (cytosol)
   Genes: ECEC1736_RS05900
   MetaNetX MNXR5475

13. sirohydrochlorin dehydrogenase (NAD) (SHCHD2), EC 1.3.1.76, 2.1.1.107
   dihydrosirohydrochlorin + NAD+ => H+ + NADH + sirohydrochlorin  (cytosol)
   Genes: 1005538.3.4135_1.peg or 1005538.3.4135_1.peg
   MetaNetX MNXR69898

14. sirohydrochlorin ferrochelatase (SHCHF), EC 2.1.1.107, 1.3.1.76, 4.99.1.4
   Fe2+ + sirohydrochlorin => 3 H+ + Siroheme  (cytosol)
   Genes: ECEC1736_RS05900
   MetaNetX MNXR69900

15. precorrin-5 C1-methyltransferase (CPC5MT), EC 2.1.1.-
   S-Adenosyl-L-methionine + cobalt-precorrin 5 + H2O => Acetaldehyde + S-Adenosyl-L-homocysteine + cobalt-precorrin 6 + H+  (cytosol)
   MetaNetX MNXR68569

16. Oxygen Independent coproporphyrinogen-III oxidase (CPPPGO2), EC 1.3.99.22
   2 S-Adenosyl-L-methionine + Coproporphyrinogen III => 2 CO2 + 2 5-Deoxyadenosine + 2 L-methionine + Protoporphyrinogen IX  (cytosol)
   Genes: ECEC1736_RS03090
   MetaNetX MNXR1273

17. protoporphyrinogen oxidase (anaerobic) (PPPGO3), EC 1.3.3.4
   3 Fumarate + Protoporphyrinogen IX => Protoporphyrin + 3 Succinate  (cytosol)
   Genes: ECEC1736_RS03145
   MetaNetX MNXR69778

18. cob(II)yrinic acid a,c-diamide reductase (CYRDAR), EC 1.16.8.1
   2 Cob(II)yrinate a,c diamide + NADH => 2 Cob(I)yrinate a,c diamide + H+ + NAD+  (cytosol)
   MetaNetX MNXR71302

19. cob(I)yrinic acid a,c-diamide adenosyltransferase (CYRDAAT), EC 2.5.1.17
   ATP + Cob(I)yrinate a,c diamide + H+ => Adenosyl cobyrinate diamide + triphosphate(5-)  (cytosol)
   Genes: 1005538.3.1737_31.peg or 1005538.3.761_29.peg
   MetaNetX MNXR82082

20. L threonine kinase (LTHRK), EC 2.7.1.177
   ATP + L-threonine => ADP + H+ + L-Threonine O-3-phosphate  (cytosol)
   MetaNetX MNXR27465

21. alpha-ribazole 5-phosphate phosphatase (RZ5PP), EC 3.1.3.-
   N1-(5-Phospho-alpha-D-ribosyl)-5,6-dimethylbenzimidazole + H2O => phosphate + N1-(alpha-D-ribosyl)-5,6-dimethylbenzimidazole  (cytosol)
   Genes: ECEC1736_RS21775
   MetaNetX MNXR4671

Genes: 1005538.3.2577_35.peg, WP_001322278.1, 1005538.3.1391.peg, ECEC1736_RS12945, WP_000951872.1, ECEC1736_RS24590, 1005538.3.2576_37.peg, ECEC1736_RS16770, ECEC1736_RS21390, ECEC1736_RS03090, 1005538.3.1737_31.peg, 1005538.3.761_29.peg, ECEC1736_RS05900, ECEC1736_RS03145, ECEC1736_RS21775, 1005538.3.4135_1.peg